Degradation of aromatic compounds - Bacillus subtilis XF-1
KEGG pathway bsx01220
Organism: Bacillus subtilis XF-1 (Prokaryotes > Bacteria > Bacilli > Bacillus)
The steps and any description are KEGG's general ones. This genome's genes are matched to them by orthology.
Class: Pathway map

Microorganisms are known to be capable of degrading diverse chemical substances including man-made chemicals in the environment that are mostly aromatic compounds. This diagram illustrates combination patterns of reaction modules for biodegradation of aromatic compounds, consisting of three main types of ring dihydroxylation modules, followed by meta- or ortho-cleavage modules, together with an optional preprocessing module for converting methyl group to carboxyl group on the aromatic ring.

Reactions
Catechol => 2-Hydroxymuconate semialdehyde. Catechol + Oxygen <=> 2-Hydroxymuconate semialdehyde (R00816, EC 1.13.11.2). Catalysed by catechol 2,3-dioxygenase: C663_0846.
2-Hydroxymuconate <=> gamma-Oxalocrotonate (R03966, EC 5.3.2.6). Catalysed by 4-oxalocrotonate tautomerase: ywhB (C663_3659).
4-Methylcatechol => 2-Hydroxy-5-methyl-cis,cis-muconic semialdehyde. 4-Methylcatechol + Oxygen <=> 2-Hydroxy-5-methyl-cis,cis-muconic semialdehyde (R05295, EC 1.13.11.2). Catalysed by catechol 2,3-dioxygenase: C663_0846.
2-Hydroxy-5-methyl-cis,cis-muconate <=> 2-Oxo-5-methyl-cis-muconate (R05389, EC 5.3.2.6). Catalysed by 4-oxalocrotonate tautomerase: ywhB.
2-Carboxy-2,5-dihydro-5-oxofuran-2-acetate => 2-Oxo-2,3-dihydrofuran-5-acetate. 2-Carboxy-2,5-dihydro-5-oxofuran-2-acetate <=> 2-Oxo-2,3-dihydrofuran-5-acetate + CO2 (R03470, EC 4.1.1.44). Catalysed by 4-carboxymuconolactone decarboxylase: C663_2534.
2,3-Dihydroxytoluene => 2-Hydroxy-6-keto-2,4-heptadienoate. 2,3-Dihydroxytoluene + Oxygen <=> 2-Hydroxy-6-keto-2,4-heptadienoate (R04089, EC 1.13.11.2). Catalysed by catechol 2,3-dioxygenase: C663_0846.
Phenol => 4-Hydroxybenzoate. 4-Hydroxybenzoate <=> Phenol + CO2 (R01238, EC 4.1.1.61). Catalysed by vanillate/4-hydroxybenzoate decarboxylase subunit C: bsdC (C663_0356); flavin prenyltransferase: bsdB (C663_0355); vanillate/4-hydroxybenzoate decarboxylase subunit D: bsdD (C663_0357).
4-Hydroxyphenylacetate => 3,4-Dihydroxyphenylacetate. 4-Hydroxyphenylacetate + Oxygen + NADH + H+ <=> 3,4-Dihydroxyphenylacetate + NAD+ + H2O (R02698, EC 1.14.14.9). Catalysed by 4-hydroxyphenylacetate 3-monooxygenase: C663_1926.
3-Vinylcatechol => 2-Hydroxy-6-oxoocta-2,4,7-trienoate. 3-Vinylcatechol + Oxygen <=> 2-Hydroxy-6-oxoocta-2,4,7-trienoate (R05404, EC 1.13.11.2). Catalysed by catechol 2,3-dioxygenase: C663_0846.
1-Hydroxymethylnaphthalene => 1-Naphthaldehyde. 1-Hydroxymethylnaphthalene + NAD+ <=> 1-Naphthaldehyde + NADH + H+ (R06917, EC 1.1.1.1). Catalysed by S-(hydroxymethyl)glutathione dehydrogenase / alcohol dehydrogenase: adhB (C663_2530).
(2-Naphthyl)methanol => 2-Naphthaldehyde. (2-Naphthyl)methanol + NAD+ <=> 2-Naphthaldehyde + NADH + H+ (R06927, EC 1.1.1.1). Catalysed by S-(hydroxymethyl)glutathione dehydrogenase / alcohol dehydrogenase: adhB.
